One subsystem of Mada106 (Talon-Jost/SynCom), a genome-scale metabolic model of an organism or community that the file does not name: 3 reactions and 4 genes.

1. malonyl-CoA carboxy-lyase (acetyl-CoA-forming), EC 4.1.1.9
   H+ + Malonyl-CoA -> CO2 + Acetyl-CoA  (cytosol)
   Genes: gnl_DSMZ_unitig_0_quiver_consensus_1897956_1899170

2. Methylmalonyl-CoA carboxy-lyase, EC 4.1.1.9
   Methylmalonyl-CoA -> CO2 + Propionyl-CoA  (cytosol)
   Genes: gnl_DSMZ_unitig_0_quiver_consensus_1897956_1899170

3. methylmalonyl-CoA carboxy-lyase, EC 4.1.1.9
   H+ + L-methylmalonyl-CoA -> CO2 + Propionyl-CoA  (cytosol)
   Genes: gnl_DSMZ_unitig_0_quiver_consensus_1897956_1899170 or gnl_DSMZ_unitig_0_quiver_consensus_1899236_1900618 or gnl_DSMZ_unitig_0_quiver_consensus_2312037_2313608 or gnl_DSMZ_unitig_0_quiver_consensus_2327678_2326263

Subsystem: tetracenomycin C biosynthesis